Photobacterium profundum SS9 SEED model (ModelSEED/ProjectNotebooks): NAD and NADP cofactor biosynthesis global
Organism: Photobacterium profundum SS9
10 reactions and 13 genes.

1. ADPribose ribophosphohydrolase (rxn00775), EC 3.6.1.13
   H2O + ADPribose => AMP + ribose-5-phosphate  (cytosol)
   Genes: (peg.1063) or (peg.2680)

2. N-Ribosylnicotinamide:orthophosphate ribosyltransferase (rxn01646), EC 2.4.2.1
   Phosphate + N-Ribosylnicotinamide <=> Nicotinamide + Ribose 1-phosphate  (cytosol)
   Genes: (peg.2861) or (peg.3686) or (peg.63)

3. Nicotinamide amidohydrolase (rxn00938), EC 3.5.1.19
   H2O + Nicotinamide => NH3 + Niacin  (cytosol)
   Genes: peg.5639

4. Nicotinate D-ribonucleotide:pyrophosphate phosphoribosyltransferase (rxn01265), EC 2.4.2.11
   PPi + Nicotinate ribonucleotide <=> H+ + PRPP + Niacin  (cytosol)
   Genes: peg.4028

5. Nicotinate-nucleotide:pyrophosphate phosphoribosyltransferase (rxn02402), EC 2.4.2.19
   2 H+ + PRPP + Quinolinate => CO2 + PPi + Nicotinate ribonucleotide  (cytosol)
   Genes: peg.5415

6. ATP:nicotinamide-nucleotide adenylyltransferase (rxn02155), EC 2.7.7.1
   ATP + Nicotinate ribonucleotide <=> PPi + Deamido-NAD  (cytosol)
   Genes: peg.978

7. Deamino-NAD+:ammonia ligase (AMP-forming) (rxn00138), EC 6.3.1.5
   ATP + NH3 + Deamido-NAD => NAD + PPi + AMP  (cytosol)
   Genes: peg.977

8. L-aspartate oxidase (rxn00338), EC 1.4.3.16
   O2 + L-Aspartate => H2O2 + H+ + Iminoaspartate  (cytosol)
   Genes: peg.5322

9. quinolinate synthase (rxn02988), EC 2.5.1.72
   Glycerone-phosphate + Iminoaspartate => 2 H2O + Phosphate + H+ + Quinolinate  (cytosol)
   Genes: peg.4821

10. ATP:NAD+ 2'-phosphotransferase (rxn00077), EC 2.7.1.23
   ATP + NAD <=> NADP + ADP  (cytosol)
   Genes: peg.2926